One subsystem of AGORA2 Enterobacter hormaechei FDAARGOS 68, a genome-scale metabolic model of Enterobacter hormaechei FDAARGOS 68, version 2.01: 7 reactions and 9 genes.

1. 8-amino-7-oxononanoate synthase, EC 2.3.1.47
   L-alanine + H+ + Pimeloyl-CoA <-> 8-Amino-7-oxononanoate + CO2 + CoA  (cytosol)
   Genes: Enterobacter_hormaechei_FDAARGOS_68__.RAST.CDS.2767

2. adenosylmethionine-8-amino-7-oxononanoate transaminase, EC 2.6.1.62
   8-Amino-7-oxononanoate + S-Adenosyl-L-methionine <-> S-Adenosyl-4-methylthio-2-oxobutanoate + 7,8-Diaminononanoate  (cytosol)
   Genes: Enterobacter_hormaechei_FDAARGOS_68__.RAST.CDS.2769

3. dethiobiotin synthase, EC 6.3.3.3
   ATP + CO2 + 7,8-Diaminononanoate -> ADP + Dethiobiotin + 3 H+ + phosphate  (cytosol)
   Genes: Enterobacter_hormaechei_FDAARGOS_68__.RAST.CDS.2132 or Enterobacter_hormaechei_FDAARGOS_68__.RAST.CDS.2765

4. Biotin synthase, EC 2.8.1.6
   S-Adenosyl-L-methionine + Dethiobiotin + Sulfur -> Biotin + 5-Deoxyadenosine + H+ + L-methionine  (cytosol)
   Genes: Enterobacter_hormaechei_FDAARGOS_68__.RAST.CDS.2768

5. Biotin sulfoxide reductase, EC 1.-.-.-
   d-biotin d-sulfoxide + H+ + NADH -> Biotin + H2O + NAD+  (cytosol)
   Genes: Enterobacter_hormaechei_FDAARGOS_68__.RAST.CDS.3884

6. Biotin sulfoxide reductase, EC 1.-.-.-
   d-biotin d-sulfoxide + H+ + NADPH -> Biotin + H2O + NADP+  (cytosol)
   Genes: Enterobacter_hormaechei_FDAARGOS_68__.RAST.CDS.3884

7. biotin-carboxyl-carrier-protein:carbon-dioxide ligase (ADP-forming)
   Holocarboxylase (biotin covalent bound to Lys residue of apoC) + ATP + Bicarbonate -> ADP + Carboxybiotin-carboxyl-carrier protein + H+ + phosphate  (cytosol)
   Genes: Enterobacter_hormaechei_FDAARGOS_68__.RAST.CDS.265 and Enterobacter_hormaechei_FDAARGOS_68__.RAST.CDS.266 and unknown gene and Enterobacter_hormaechei_FDAARGOS_68__.RAST.CDS.20

Genes: Enterobacter_hormaechei_FDAARGOS_68__.RAST.CDS.2769, Enterobacter_hormaechei_FDAARGOS_68__.RAST.CDS.2767, Enterobacter_hormaechei_FDAARGOS_68__.RAST.CDS.3884, Enterobacter_hormaechei_FDAARGOS_68__.RAST.CDS.265, Enterobacter_hormaechei_FDAARGOS_68__.RAST.CDS.266, Enterobacter_hormaechei_FDAARGOS_68__.RAST.CDS.20, Enterobacter_hormaechei_FDAARGOS_68__.RAST.CDS.2768, Enterobacter_hormaechei_FDAARGOS_68__.RAST.CDS.2132, Enterobacter_hormaechei_FDAARGOS_68__.RAST.CDS.2765

Subsystem: Biotin metabolism